One subsystem of Arnold2014_WT_Cntl_Loopless_Rmin (HAHerrmann/FluxSamplingCol0Fum2), a genome-scale metabolic model of Arabidopsis thaliana: 3 reactions and 10 genes.

1. cellulose synthase, EC 2.4.1.12
   H2O, water + UDP-Glucose -> Uridine diphosphate + Cellulose, 1 repeat units  (cytosol)
   Genes: CESA1 or CESA2 or CEV1 or CESA4 or CESA5 or CESA6 or IRX3 or IRX1 or CESA9 or CESA10

2. cellulose synthase, EC 2.4.1.12
   Cellulose, 1 repeat units + UDP-Glucose -> Uridine diphosphate + Cellulose, 2 repeat units  (cytosol)
   Genes: CESA1 or CESA2 or CEV1 or CESA4 or CESA5 or CESA6 or IRX3 or IRX1 or CESA9 or CESA10

3. cellulose synthase, EC 2.4.1.12
   Cellulose, 2 repeat units + UDP-Glucose -> Uridine diphosphate + Cellulose, 3 repeat units  (cytosol)
   Genes: CESA1 or CESA2 or CEV1 or CESA4 or CESA5 or CESA6 or IRX3 or IRX1 or CESA9 or CESA10

Genes: CESA1, CESA2, CEV1, CESA4, CESA5, CESA6, IRX3, IRX1, CESA9, CESA10

Subsystem: cellulose synthesis